SRR9206008.asm1 (Gibbons-Lab/2021_microbiome_course_data): Methionine Metabolism
Organism: an organism or community that the file does not name
26 reactions and 18 genes.
The model file names no subsystems; reactions are grouped by the subsystem or pathway that their identifiers have in BiGG, VMH, KEGG or MetaCyc, so a group may be only a fragment of its pathway.

1. Acireductone dioxygenase (ARD_1), EC 1.13.11.54
   1,2-Dihydroxy-5-(methylthio)pent-1-en-3-one + O2 => 4-Methylthio-2-oxobutanoate + Formate + H+  (cytosol)
   Rhea 24504, 24505; KEGG R07364; MetaNetX MNXR95227

2. Methionine transaminase (ARAT), EC 2.6.1.5, 2.6.1.57
   4-Methylthio-2-oxobutanoate + L-Glutamate <=> 2-Oxoglutarate + H+ + L-Methionine  (cytosol)
   Genes: k141_45_57
   Rhea 25796, 25797; KEGG R07396; MetaNetX MNXR95923

3. Methionine adenosyltransferase (METAT), EC 2.5.1.6
   ATP + H2O + L-Methionine => S-Adenosyl-L-methionine + Phosphate + Diphosphate  (cytosol)
   Genes: k141_1_18
   Rhea 21080, 21081; KEGG R00177; MetaNetX MNXR101407

4. Homocysteine S-methyltransferase (HCYSMT), EC 2.1.1.10
   S-Adenosyl-L-methionine + L-Homocysteine => S-Adenosyl-L-homocysteine + H+ + L-Methionine  (cytosol)
   Genes: k141_45_305 or k141_49_276
   Rhea 21820, 21821; KEGG R00650; MetaNetX MNXR100577

5. S-adenosylhomocysteine nucleosidase (AHCYSNS), EC 3.2.2.9
   S-Adenosyl-L-homocysteine + H2O => Adenine + S-Ribosyl-L-homocysteine  (cytosol)
   Genes: k141_45_295
   Rhea 17805, 17806; KEGG R00194; MetaNetX MNXR95625

6. Adenosylhomocysteinase (AHCi), EC 3.3.1.1
   S-Adenosyl-L-homocysteine + H2O <=> Adenosine + L-Homocysteine  (cytosol)
   Genes: k141_17_49
   Rhea 21708, 21709; KEGG R00192; MetaNetX MNXR95492

7. Cystathionine beta synthase (CYSTS), EC 4.2.1.22
   L-Homocysteine + L-Serine => L-Cystathionine + H2O  (cytosol)
   Genes: k141_1_88 or k141_41_79
   Rhea 10112, 10113; KEGG R01290; MetaNetX MNXR97019

8. Cystathionine g lyase (CYSTGL), EC 4.4.1.1
   L-Cystathionine + H2O => 2-Oxobutanoate + L-Cysteine + Ammonium  (cytosol)
   Genes: k141_23_112 or k141_29_103 or k141_53_100
   Rhea 14005, 14006; KEGG R01001; MetaNetX MNXR97012

9. Metb1 (rev) (METB1), EC 2.5.1.48
   O Acetyl L homoserine + L-Cysteine <=> Acetate + L-Cystathionine + H+  (cytosol)
   Genes: k141_29_103
   Rhea 30931, 30932; KEGG R03217; MetaNetX MNXR95637

10. HCYSS2
   Acetate + H+ + L-Homocysteine + Sulfite + Oxidized thioredoxin => O Acetyl L homoserine + Reduced thioredoxin + Thiosulfate  (cytosol)
   Genes: k141_29_103

11. O acetylhomoserine  thiol  lyase (AHSERL), EC 2.5.1.49
   O Acetyl L homoserine + Methanethiol => Acetate + H+ + L-Methionine  (cytosol)
   Genes: k141_29_103 or (k141_41_79 and k141_53_100)
   Rhea 10048, 10049; KEGG R00651; MetaNetX MNXR95634

12. Methionine g lyase (METGL), EC 4.4.1.11
   H2O + L-Methionine => 2-Oxobutanoate + Methanethiol + Ammonium  (cytosol)
   Genes: k141_29_103 or k141_53_100
   Rhea 23800, 23801; KEGG R00654; MetaNetX MNXR101474

13. Methionine oxidation (spontaneous) (METOX1s)
   Hydrogen peroxide + L-Methionine => H2O + L-Methionine Sulfoxide  (cytosol)
   Genes: none (spontaneous)
   MetaNetX MNXR101479

14. L-methionine-S-oxide reductase (METSOXR1), EC 1.8.4.13, 1.8.4.14
   L-Methionine Sulfoxide + Reduced thioredoxin => H2O + L-Methionine + Oxidized thioredoxin  (cytosol)
   Genes: k141_33_43 or k141_53_124 or (k141_33_43 and k141_53_124) or (k141_33_43 and k141_73_586) or (k141_49_251 and k141_53_124) or (k141_49_251 and k141_73_586)
   KEGG R02025; MetaNetX MNXR101484

15. Methionine oxidation 2 (spontaneous) (METOX2s)
   Hydrogen peroxide + L-Methionine => H2O + L-methionine-R-sulfoxide  (cytosol)
   Genes: none (spontaneous)
   MetaNetX MNXR138590

16. L-methionine-R-sulfoxide reductase (METSOXR2), EC 1.8.4.14
   L-methionine-R-sulfoxide + Reduced thioredoxin => H2O + L-Methionine + Oxidized thioredoxin  (cytosol)
   Genes: k141_33_43 or k141_53_124 or (k141_33_43 and k141_53_124) or (k141_33_43 and k141_73_586) or (k141_49_251 and k141_53_124) or (k141_49_251 and k141_73_586)
   KEGG R07608; MetaNetX MNXR138594

17. MS_1
   L-Homocysteine + 5 Methyltetrahydropteroyltri L glutamate C25H36N8O12 <=> Tetrahydropteroyltri L glutamate C24H34N8O12 + L-Methionine  (cytosol)
   Genes: k141_73_90

18. O acetylhomoserine  thiol  lyase (AHSERL2), EC 2.5.1.49
   O Acetyl L homoserine + Hydrogen sulfide => Acetate + H+ + L-Homocysteine  (cytosol)
   Genes: k141_29_103 or k141_53_100
   Rhea 27822, 27823; KEGG R01287; MetaNetX MNXR95631

19. Methionine synthase (METS), EC 2.1.1.13
   5-Methyltetrahydrofolate + L-Homocysteine => H+ + L-Methionine + 5,6,7,8-Tetrahydrofolate  (cytosol)
   Genes: k141_49_276
   Rhea 11172, 11173; KEGG R00946; MetaNetX MNXR101481

20. O succinylhomoserine lyase  H2S (SHSL2), EC 2.5.1.-, 2.5.1.48
   Hydrogen sulfide + O-Succinyl-L-homoserine <=> L-Homocysteine + Succinate + H+  (cytosol)
   Genes: k141_53_100
   Rhea 27826, 27827; KEGG R01288; MetaNetX MNXR104382

21. O-succinylhomoserine lyase (H2S) (SHSL2r), EC 2.5.1.-, 2.5.1.48
   Hydrogen sulfide + O-Succinyl-L-homoserine <=> H+ + L-Homocysteine + Succinate  (cytosol)
   Genes: k141_29_103
   Rhea 27826, 27827; KEGG R01288; MetaNetX MNXR104382

22. Cystathionine b-lyase (CYSTL), EC 4.4.1.8
   L-Cystathionine + H2O => L-Homocysteine + Ammonium + Pyruvate  (cytosol)
   Genes: k141_23_112 or k141_29_103 or k141_73_213
   Rhea 13965, 13966; KEGG R01286; MetaNetX MNXR96469

23. O-succinylhomoserine lyase (L-cysteine) (SHSL1), EC 2.5.1.48
   L-Cysteine + O-Succinyl-L-homoserine => L-Cystathionine + H+ + Succinate  (cytosol)
   Genes: k141_29_103 or k141_53_100
   Rhea 20397, 20398; KEGG R03260; MetaNetX MNXR104380

24. Homoserine O trans acetylase (HSERTA), EC 2.3.1.31
   Acetyl-CoA + L-Homoserine => O Acetyl L homoserine + Coenzyme A  (cytosol)
   Genes: k141_29_103 or k141_45_54
   Rhea 13701, 13702; KEGG R01776; MetaNetX MNXR100736

25. Homoserine O-succinyltransferase (HSST), EC 2.3.1.46
   L-Homoserine + Succinyl-CoA => Coenzyme A + O-Succinyl-L-homoserine  (cytosol)
   Genes: k141_45_54
   Rhea 22008, 22009; KEGG R01777; MetaNetX MNXR100741

26. O succinylhomoserine lyase  elimination   reversible (SHSL4r), EC 2.5.1.48, 4.2.99.9
   H2O + O-Succinyl-L-homoserine => 2-Oxobutanoate + H+ + Ammonium + Succinate  (cytosol)
   Genes: k141_29_103 or k141_53_100
   KEGG R00999; MetaNetX MNXR104384

Genes: k141_45_295, k141_17_49, k141_29_103, k141_41_79, k141_53_100, k141_45_57, k141_23_112, k141_73_213, k141_1_88, k141_45_305, k141_49_276, k141_45_54, k141_1_18, k141_33_43, k141_53_124, k141_73_586, k141_49_251, k141_73_90